Oscillatoria-nigro-viridis (paromita98/RECONSTRUCTION-OF-GENOME-SCALE-METABOLIC-MODEL): Escherichia coli serotype O:1B/Salmonella enterica serotype O:42 O antigen biosynthesis
Organism: an organism or community that the file does not name
3 reactions and 1 gene.

- H2O + UDP-N-acetylglucosamine → UDP + N-Acetyl-D-mannosamine in the cytosol. UDP-N-acetyl-D-glucosamine 2-epimerase (EC 5.1.3.14), encoded by NC_019729_1_2467256_2468347.
- UDP-N-acetylglucosamine ⇌ UDP-N-acetyl-D-mannosamine in the cytosol. UDP-N-acetyl-D-glucosamine 2-epimerase (EC 5.1.3.14), encoded by NC_019729_1_2467256_2468347.
- H2O + UDP-N-acetyl-D-mannosamine → UDP + N-Acetyl-D-mannosamine in the cytosol. N-acetyl-D-mannosamine N-acetylmannosaminohydrolase (EC 5.1.3.14), encoded by NC_019729_1_2467256_2468347.